One subsystem of KBase model GCF_000018945.1, a genome-scale metabolic model of Thermotoga neapolitana DSM 4359: 50 reactions and 40 genes.
The model file names no subsystems; reactions are grouped by the subsystem or pathway that their identifiers have in BiGG, VMH, KEGG or MetaCyc, so a group may be only a fragment of its pathway.

- H+ [extracellular space] + Fumarate [extracellular space] <-> H+ [cytosol] + Fumarate [cytosol]. Transport of dicarboxylates, extracellular (EC 2.A.56.-.-), encoded by CTN_RS01165.
- Succinate [extracellular space] + H+ [extracellular space] <-> Succinate [cytosol] + H+ [cytosol]. Transport of succinate, extracellular (EC 2.A.56.-.-), encoded by CTN_RS01165.
- H2O [cytosol] + ATP [cytosol] + Pb [cytosol] -> ADP [cytosol] + Phosphate [cytosol] + H+ [cytosol] + Pb [extracellular space]. Lead (Pb+2) ABC transporter, encoded by CTN_RS01735.
- H2O [cytosol] + ATP [cytosol] + L-alanylglycine [extracellular space] -> ADP [cytosol] + Phosphate [cytosol] + H+ [cytosol] + L-alanylglycine [cytosol]. oligopeptide-transporting ATPase (EC 3.6.3.23, 3.A.1.5.-), encoded by (CTN_RS00810 and CTN_RS00665 and CTN_RS03185 and CTN_RS07130) or (CTN_RS00800 and CTN_RS03175 and CTN_RS00650) or (CTN_RS00820 and CTN_RS03180 and CTN_RS07125 and CTN_RS00805 and CTN_RS03330) or CTN_RS07135 or CTN_RS00660.
- H2O [cytosol] + ATP [cytosol] + ala-L-Thr-L [extracellular space] -> ADP [cytosol] + Phosphate [cytosol] + H+ [cytosol] + ala-L-Thr-L [cytosol]. Dipeptide transport via ABC system (ala-thr) (EC 3.A.1.5.-), encoded by (CTN_RS00810 and CTN_RS00665 and CTN_RS03185 and CTN_RS07130) or (CTN_RS00800 and CTN_RS03175 and CTN_RS00650) or (CTN_RS00820 and CTN_RS03180 and CTN_RS07125 and CTN_RS00805 and CTN_RS03330) or CTN_RS07135 or CTN_RS00660.
- PPi [cytosol] + H+ [cytosol] -> PPi [extracellular space] + H+ [extracellular space]. phosphate ABC transporter permease protein, encoded by CTN_RS08275 and CTN_RS02085.
- H2O [cytosol] + ATP [cytosol] + ala-L-glu-L [extracellular space] -> ADP [cytosol] + Phosphate [cytosol] + H+ [cytosol] + ala-L-glu-L [cytosol]. Dipeptide transport via ABC system (ala-glu) (EC 3.A.1.5.-), encoded by (CTN_RS00810 and CTN_RS00665 and CTN_RS03185 and CTN_RS07130) or (CTN_RS00800 and CTN_RS00650 and CTN_RS03175) or (CTN_RS00820 and CTN_RS03180 and CTN_RS07125 and CTN_RS00805 and CTN_RS03330) or CTN_RS07135 or CTN_RS00660.
- H2O [cytosol] + ATP [cytosol] + Cys-Gly [extracellular space] -> ADP [cytosol] + Phosphate [cytosol] + H+ [cytosol] + Cys-Gly [cytosol]. oligopeptide-transporting ATPase (EC 3.6.3.23, 3.A.1.5.-), encoded by (CTN_RS00810 and CTN_RS00665 and CTN_RS03185 and CTN_RS07130) or (CTN_RS00800 and CTN_RS00650 and CTN_RS03175) or (CTN_RS00820 and CTN_RS03180 and CTN_RS07125 and CTN_RS00805 and CTN_RS03330) or CTN_RS07135 or CTN_RS00660.
- NH3 [extracellular space] <-> NH3 [cytosol]. Ammonia transport via diffusion, encoded by CTN_RS01315.
- H2O [cytosol] + ATP [cytosol] + hexanesulfonate [extracellular space] -> ADP [cytosol] + Phosphate [cytosol] + H+ [cytosol] + hexanesulfonate [cytosol]. hexanesulfonate transport via ABC system, encoded by CTN_RS02370.
- H2O [cytosol] + ATP [cytosol] + Gly-Met [extracellular space] -> ADP [cytosol] + Phosphate [cytosol] + H+ [cytosol] + Gly-Met [cytosol]. oligopeptide-transporting ATPase (EC 3.6.3.23, 3.A.1.5.-), encoded by (CTN_RS00810 and CTN_RS00665 and CTN_RS03185 and CTN_RS07130) or (CTN_RS00800 and CTN_RS00650 and CTN_RS03175) or (CTN_RS00820 and CTN_RS03180 and CTN_RS07125 and CTN_RS00805 and CTN_RS03330) or CTN_RS07135 or CTN_RS00660.
- H2O [cytosol] + ATP [cytosol] + ala-L-asp-L [extracellular space] -> ADP [cytosol] + Phosphate [cytosol] + H+ [cytosol] + ala-L-asp-L [cytosol]. oligopeptide-transporting ATPase (EC 3.6.3.23, 3.A.1.5.-), encoded by (CTN_RS00810 and CTN_RS00665 and CTN_RS03185 and CTN_RS07130) or (CTN_RS00800 and CTN_RS00650 and CTN_RS03175) or (CTN_RS00820 and CTN_RS03180 and CTN_RS07125 and CTN_RS00805 and CTN_RS03330) or CTN_RS07135 or CTN_RS00660.
- H2O [cytosol] + ATP [cytosol] + Gly-Phe [extracellular space] -> ADP [cytosol] + Phosphate [cytosol] + H+ [cytosol] + Gly-Phe [cytosol]. Gly-Phe ABC transporters (EC 3.A.1.5.-), encoded by (CTN_RS00810 and CTN_RS00665 and CTN_RS03185 and CTN_RS07130) or (CTN_RS00800 and CTN_RS00650 and CTN_RS03175) or (CTN_RS00820 and CTN_RS03180 and CTN_RS07125 and CTN_RS00805 and CTN_RS03330) or CTN_RS07135 or CTN_RS00660.
- H2O [cytosol] + ATP [cytosol] + Gly-Cys [extracellular space] -> ADP [cytosol] + Phosphate [cytosol] + H+ [cytosol] + Gly-Cys [cytosol]. Gly-Cys ABC transporters (EC 3.A.1.5.-), encoded by (CTN_RS00810 and CTN_RS00665 and CTN_RS03185 and CTN_RS07130) or (CTN_RS00800 and CTN_RS00650 and CTN_RS03175) or (CTN_RS00820 and CTN_RS03180 and CTN_RS07125 and CTN_RS00805 and CTN_RS03330) or CTN_RS07135 or CTN_RS00660.
- H2O [cytosol] + ATP [cytosol] + Gly-Gln [extracellular space] -> ADP [cytosol] + Phosphate [cytosol] + H+ [cytosol] + Gly-Gln [cytosol]. oligopeptide-transporting ATPase (EC 3.6.3.23, 3.A.1.5.-), encoded by (CTN_RS00810 and CTN_RS00665 and CTN_RS03185 and CTN_RS07130) or (CTN_RS00800 and CTN_RS00650 and CTN_RS03175) or (CTN_RS00820 and CTN_RS03180 and CTN_RS07125 and CTN_RS00805 and CTN_RS03330) or CTN_RS07135 or CTN_RS00660.
- H+ [extracellular space] + Riboflavin [extracellular space] <-> H+ [cytosol] + Riboflavin [cytosol]. riboflavin transport in via proton symport, encoded by CTN_RS05145.
- H2O [cytosol] + ATP [cytosol] + Vitamin B12r [extracellular space] -> ADP [cytosol] + Phosphate [cytosol] + H+ [cytosol] + Vitamin B12r [cytosol]. ATP phosphohydrolase (vitamin B12-importing) (EC 3.6.3.33), encoded by CTN_RS03075 and CTN_RS03065 and CTN_RS03070.
- H2O [cytosol] + ATP [cytosol] + Thyminose [extracellular space] -> ADP [cytosol] + Phosphate [cytosol] + H+ [cytosol] + Thyminose [cytosol]. monosaccharide-transporting ATPase (EC 3.6.3.17), encoded by CTN_RS08080 and CTN_RS08065 and CTN_RS08075 and CTN_RS01815 and CTN_RS01795 and CTN_RS01810 and CTN_RS08060.
- Arsenate [cytosol] -> Arsenate [extracellular space]. Arsenate transporter, encoded by CTN_RS07605.
- Phosphate [cytosol] + H+ [cytosol] -> Phosphate [extracellular space] + H+ [extracellular space]. Inorganic phosphate transporter (EC 2.A.20.-.-), encoded by CTN_RS08275 and CTN_RS02085.
- Zn2+ [cytosol] + H+ [extracellular space] + K+ [extracellular space] <-> Zn2+ [extracellular space] + H+ [cytosol] + K+ [cytosol]. ZN2t4, encoded by CTN_RS00625.
- H2O [cytosol] + ATP [cytosol] + Gly-Tyr [extracellular space] -> ADP [cytosol] + Phosphate [cytosol] + H+ [cytosol] + Gly-Tyr [cytosol]. Gly-Try ABC transporters (EC 3.A.1.5.-), encoded by (CTN_RS00810 and CTN_RS00665 and CTN_RS03185 and CTN_RS07130) or (CTN_RS00800 and CTN_RS00650 and CTN_RS03175) or (CTN_RS00820 and CTN_RS03180 and CTN_RS07125 and CTN_RS00805 and CTN_RS03330) or CTN_RS07135 or CTN_RS00660.
- H+ [cytosol] + Na+ [extracellular space] <-> H+ [extracellular space] + Na+ [cytosol]. Proton sodium antiport, encoded by CTN_RS06835 and CTN_RS06825.
- Co2+ [cytosol] <-> Co2+ [extracellular space]. cobalt transport in/out via permease (no H+), encoded by CTN_RS00500.
- H2O [cytosol] + ATP [cytosol] + Ala-Leu [extracellular space] -> ADP [cytosol] + Phosphate [cytosol] + H+ [cytosol] + Ala-Leu [cytosol]. oligopeptide-transporting ATPase (EC 3.6.3.23, 3.A.1.5.-), encoded by (CTN_RS00810 and CTN_RS00665 and CTN_RS03185 and CTN_RS07130) or (CTN_RS00800 and CTN_RS03175 and CTN_RS00650) or (CTN_RS00820 and CTN_RS03180 and CTN_RS07125 and CTN_RS00805 and CTN_RS03330) or CTN_RS07135 or CTN_RS00660.
- H2O [cytosol] + ATP [cytosol] + Nitrate [extracellular space] -> ADP [cytosol] + Phosphate [cytosol] + H+ [cytosol] + Nitrate [cytosol]. nitrate-transporting ATPase (EC 3.6.3.26, 7.3.2.e), encoded by CTN_RS02380.
- H+ [extracellular space] + K+ [extracellular space] + Cd2+ [cytosol] <-> H+ [cytosol] + K+ [cytosol] + Cd2+ [extracellular space]. cadminum transport out via antiport, encoded by CTN_RS00625.
- H2O [cytosol] + ATP [cytosol] + L-Cysteate [extracellular space] -> ADP [cytosol] + Phosphate [cytosol] + H+ [cytosol] + L-Cysteate [cytosol]. cysteate transport via ABC system, encoded by CTN_RS02370.
- H2O [cytosol] + ATP [cytosol] + gly-asp-L [extracellular space] -> ADP [cytosol] + Phosphate [cytosol] + H+ [cytosol] + gly-asp-L [cytosol]. oligopeptide-transporting ATPase (EC 3.6.3.23), encoded by (CTN_RS00810 and CTN_RS00665 and CTN_RS03185 and CTN_RS07130) or (CTN_RS00800 and CTN_RS00650 and CTN_RS03175) or (CTN_RS00820 and CTN_RS03180 and CTN_RS07125 and CTN_RS00805 and CTN_RS03330) or CTN_RS07135 or CTN_RS00660.
- H2O [cytosol] + ATP [cytosol] + MOPS [extracellular space] -> ADP [cytosol] + Phosphate [cytosol] + H+ [cytosol] + MOPS [cytosol]. MOPS transport via ABC system, encoded by CTN_RS02370.
- H+ [extracellular space] + HYXN [extracellular space] <-> H+ [cytosol] + HYXN [cytosol]. Hypoxanthine ion-coupled transport, encoded by CTN_RS00315.
- H2O [cytosol] + ATP [cytosol] + gly-pro-L [extracellular space] -> ADP [cytosol] + Phosphate [cytosol] + H+ [cytosol] + gly-pro-L [cytosol]. Dipeptide transport via ABC system (gly-pro-L) (EC 3.A.1.5.-), encoded by (CTN_RS00810 and CTN_RS00665 and CTN_RS03185 and CTN_RS07130) or (CTN_RS00800 and CTN_RS00650 and CTN_RS03175) or (CTN_RS00820 and CTN_RS03180 and CTN_RS07125 and CTN_RS00805 and CTN_RS03330) or CTN_RS07135 or CTN_RS00660.
- H2O [cytosol] + ATP [cytosol] + D-Ribose [cytosol] -> ADP [cytosol] + Phosphate [cytosol] + H+ [cytosol] + D-Ribose [extracellular space]. D-ribose transport out via ABC system (EC 3.A.1.2.-), encoded by CTN_RS08080 and CTN_RS08065 and CTN_RS08075 and CTN_RS01815 and CTN_RS01795 and CTN_RS01810 and CTN_RS08060.
- H2O [cytosol] + ATP [cytosol] + Gly-Leu [extracellular space] -> ADP [cytosol] + Phosphate [cytosol] + H+ [cytosol] + Gly-Leu [cytosol]. Gly-Leu ABC transporters (EC 3.A.1.5.-), encoded by (CTN_RS00810 and CTN_RS00665 and CTN_RS03185 and CTN_RS07130) or (CTN_RS00800 and CTN_RS00650 and CTN_RS03175) or (CTN_RS00820 and CTN_RS03180 and CTN_RS07125 and CTN_RS00805 and CTN_RS03330) or CTN_RS07135 or CTN_RS00660.
- H2O [cytosol] + ATP [cytosol] + BIOT [extracellular space] -> ADP [cytosol] + Phosphate [cytosol] + H+ [cytosol] + BIOT [cytosol]. Biotin ABC transporter, encoded by CTN_RS08875.
- O2 [extracellular space] <-> O2 [cytosol]. O2 transport via diffusion, no gene assigned.
- H2O [cytosol] + ATP [cytosol] + Vitamin B12 [extracellular space] -> ADP [cytosol] + Phosphate [cytosol] + H+ [cytosol] + Vitamin B12 [cytosol]. Vitamin ABC transport, encoded by CTN_RS03075 and CTN_RS03065 and CTN_RS03070.
- H2O [cytosol] + ATP [cytosol] + gly-glu-L [extracellular space] -> ADP [cytosol] + Phosphate [cytosol] + H+ [cytosol] + gly-glu-L [cytosol]. Dipeptide transport via ABC system (gly-glu), encoded by (CTN_RS00810 and CTN_RS00665 and CTN_RS03185 and CTN_RS07130) or (CTN_RS00800 and CTN_RS03175 and CTN_RS00650) or (CTN_RS00820 and CTN_RS03180 and CTN_RS07125 and CTN_RS00805 and CTN_RS03330) or CTN_RS07135 or CTN_RS00660.
- H2O [cytosol] + ATP [cytosol] + Ala-Gln [extracellular space] -> ADP [cytosol] + Phosphate [cytosol] + H+ [cytosol] + Ala-Gln [cytosol]. oligopeptide-transporting ATPase (EC 3.6.3.23, 3.A.1.5.-), encoded by (CTN_RS00810 and CTN_RS00665 and CTN_RS03185 and CTN_RS07130) or (CTN_RS00800 and CTN_RS00650 and CTN_RS03175) or (CTN_RS00820 and CTN_RS03180 and CTN_RS07125 and CTN_RS00805 and CTN_RS03330) or CTN_RS07135 or CTN_RS00660.
- H+ [extracellular space] + Uracil [extracellular space] <-> H+ [cytosol] + Uracil [cytosol]. Uracil permease (EC 2.A.40.-.-), encoded by CTN_RS08770.
- H2O [cytosol] + ATP [cytosol] + met-L-ala-L [extracellular space] -> ADP [cytosol] + Phosphate [cytosol] + H+ [cytosol] + met-L-ala-L [cytosol]. Dipeptide transport via ABC system (met-ala) (EC 3.A.1.5.-), encoded by (CTN_RS00810 and CTN_RS00665 and CTN_RS03185 and CTN_RS07130) or (CTN_RS00800 and CTN_RS03175 and CTN_RS00650) or (CTN_RS00820 and CTN_RS03180 and CTN_RS07125 and CTN_RS00805 and CTN_RS03330) or CTN_RS07135 or CTN_RS00660.
- H2O [cytosol] + ATP [cytosol] + gly-asn-L [extracellular space] -> ADP [cytosol] + Phosphate [cytosol] + H+ [cytosol] + gly-asn-L [cytosol]. Dipeptide transport via ABC system (gly-asn) (EC 3.A.1.5.-), encoded by (CTN_RS00810 and CTN_RS00665 and CTN_RS03185 and CTN_RS07130) or (CTN_RS00800 and CTN_RS03175 and CTN_RS00650) or (CTN_RS00820 and CTN_RS03180 and CTN_RS07125 and CTN_RS00805 and CTN_RS03330) or CTN_RS07135 or CTN_RS00660.
- H2O [cytosol] + ATP [cytosol] + Ala-His [extracellular space] -> ADP [cytosol] + Phosphate [cytosol] + H+ [cytosol] + Ala-His [cytosol]. oligopeptide-transporting ATPase (EC 3.6.3.23, 3.A.1.5.-), encoded by (CTN_RS00810 and CTN_RS00665 and CTN_RS03185 and CTN_RS07130) or (CTN_RS00800 and CTN_RS00650 and CTN_RS03175) or (CTN_RS00820 and CTN_RS03180 and CTN_RS07125 and CTN_RS00805 and CTN_RS03330) or CTN_RS07135 or CTN_RS00660.
- CO2 [extracellular space] <-> CO2 [cytosol]. CO2 transporter via diffusion, no gene assigned.
- Sulfate [extracellular space] + H+ [extracellular space] -> Sulfate [cytosol] + H+ [cytosol]. sulfate transport in via proton symport (EC 2.A.53.-.-), no gene assigned.
- Cl- [extracellular space] -> Cl- [cytosol]. chlorideion transport out via diffusion, no gene assigned.
- H2O [cytosol] + ATP [cytosol] + Cu2+ [extracellular space] -> ADP [cytosol] + Phosphate [cytosol] + Cu2+ [cytosol] + H+ [cytosol]. Copper transport via ABC system, encoded by CTN_RS01735.
- H2O [cytosol] + ATP [cytosol] + Cu2+ [cytosol] -> ADP [cytosol] + Phosphate [cytosol] + Cu2+ [extracellular space] + H+ [cytosol]. Copper-transporting ATPase (EC 3.6.3.-, 3.6.3.4, 3.A.3.-.-), encoded by CTN_RS01735.
- H2O [cytosol] + ATP [cytosol] + Mg [extracellular space] -> ADP [cytosol] + Phosphate [cytosol] + H+ [cytosol] + Mg [cytosol]. Mg2+-importing ATPase (EC 3.6.3.2, 7.2.2.m), no gene assigned.
- Mg [cytosol] <-> Mg [extracellular space]. magnesium transport in/out via permease (no H+) (EC 1.A.35.-.-), encoded by CTN_RS00500.

Subsystem: Transport